Sulfur metabolism - Alteromonas mediterranea UM7
KEGG pathway amai00920
Organism: Alteromonas mediterranea UM7 (Prokaryotes > Bacteria > other Gammaproteobacteria > Alteromonas)
Genes are placed on KEGG's reference pathway by orthology. The organism may not use every step.
Class: Metabolism > Energy metabolism

Sulfur is an essential element for life and the metabolism of organic sulfur compounds plays an important role in the global sulfur cycle. Sulfur occurs in various oxidation states ranging from +6 in sulfate to -2 in sulfide (H2S). Sulfate reduction can occur in both an energy consuming assimilatory pathway and an energy producing dissimilatory pathway. The assimilatory pathway, which is found in a wide range of organisms, produces reduced sulfur compounds for the biosynthesis of S-containing amino acids and does not lead to direct excretion of sulfide. In the dissimilatory pathway, which is restricted to obligatory anaerobic bacterial and archaeal lineages, sulfate (or sulfur) is the terminal electron acceptor of the respiratory chain producing large quantities of inorganic sulfide. Both pathways start from the activation of sulfate by reaction with ATP to form adenylyl sulfate (APS). In the assimilatory pathway APS is converted to 3'-phosphoadenylyl sulfate (PAPS) and then reduced to sulfite, and sulfite is further reduced to sulfide by the assimilatory sulfite reductase. In the dissimilatory pathway APS is directly reduced to sulfite, and sulfite is further reduced to sulfide by the dissimilatory sulfite reductase. The capacity for oxidation of sulfur is quite widespread among bacteria and archaea, comprising phototrophs and chemolithoautotrophs. The SOX (sulfur-oxidation) system is a well-known sulfur oxidation pathway and is found in both photosynthetic and non-photosynthetic sulfur-oxidizing bacteria. Green sulfur bacteria and purple sulfur bacteria carry out anoxygenic photosynthesis with reduced sulfur compounds such as sulfide and elemental sulfur, as well as thiosulfate (in some species with the SOX system), as the electron donor for photoautotrophic growth. In some chemolithoautotrophic sulfur oxidizers (such as Thiobacillus denitrificans), it has been suggested that dissimilatory sulfur reduction enzymes operate in the reverse direction, forming a sulfur oxidation pathway from sulfite to APS and then to sulfate.

Assimilatory sulfate reduction, sulfate => H2S (module M00176, complete in this genome):
1. Sulfate <=> Adenylyl sulfate. ATP + Sulfate <=> Diphosphate + Adenylyl sulfate (R00529, EC 2.7.7.4). Catalysed by sulfate adenylyltransferase subunit 1: I635_06570; sulfate adenylyltransferase subunit 2: I635_06585.
2. Adenylyl sulfate => 3'-Phosphoadenylyl sulfate. ATP + Adenylyl sulfate <=> ADP + 3'-Phosphoadenylyl sulfate (R00509, EC 2.7.1.25). Catalysed by adenylylsulfate kinase: I635_06580.
3. 3'-Phosphoadenylyl sulfate => Sulfite. Thioredoxin + 3'-Phosphoadenylyl sulfate <=> Thioredoxin disulfide + Sulfite + Adenosine 3',5'-bisphosphate (R02021, EC 1.8.4.8). Catalysed by phosphoadenosine phosphosulfate reductase: I635_16935.
4. Sulfite <=> Hydrogen sulfide. Hydrogen sulfide + 3 NADP+ + 3 H2O <=> Sulfite + 3 NADPH + 3 H+ (R00858, EC 1.8.1.2). Catalysed by sulfite reductase (NADPH) flavoprotein alpha-component: I635_16945; sulfite reductase (NADPH) hemoprotein beta-component: I635_16940.

Cysteine biosynthesis, serine => cysteine (module M00021, complete in this genome):
1. L-Serine => O-Acetyl-L-serine. L-Serine + Acetyl-CoA <=> O-Acetyl-L-serine + CoA (R00586, EC 2.3.1.30). Catalysed by serine O-acetyltransferase: I635_13800, I635_00975.
2. O-Acetyl-L-serine + Hydrogen sulfide => L-Cysteine. O-Acetyl-L-serine + Hydrogen sulfide <=> L-Cysteine + Acetate (R00897, EC 2.5.1.47). Catalysed by cysteine synthase: I635_11335, I635_06265.

Further reactions:
* 3-(Methylthio)propanoyl-CoA => 3-(Methylthio)acryloyl-CoA. 3-(Methylthio)propanoyl-CoA + Acceptor <=> 3-(Methylthio)acryloyl-CoA + Reduced acceptor (R11130, EC 1.3.99.41). Catalysed by 3-(methylsulfanyl)propanoyl-CoA dehydrogenase: I635_12175, I635_09175, I635_03375.
* 3'-Phosphoadenylyl sulfate => Adenylyl sulfate. 3'-Phosphoadenylyl sulfate + H2O <=> Adenylyl sulfate + Orthophosphate (R00508, EC 3.1.3.7). Catalysed by 3'(2'), 5'-bisphosphate nucleotidase: I635_06575, I635_19610.
* Hydrogen sulfide => Polysulfide. n Hydrogen sulfide + n Quinone <=> Polysulfide + n Hydroquinone (R10152, EC 1.8.5.4). Catalysed by sulfide:quinone oxidoreductase: I635_00415.
* Thiosulfate => Sulfite. Thiosulfate + Cyanide ion <=> Sulfite + Thiocyanate (R01931, EC 2.8.1.1). Catalysed by thiosulfate/3-mercaptopyruvate sulfurtransferase: I635_10950; thiosulfate sulfurtransferase: I635_00315.
* L-Homoserine => O-Succinyl-L-homoserine. Succinyl-CoA + L-Homoserine <=> CoA + O-Succinyl-L-homoserine (R01777, EC 2.3.1.46). Catalysed by homoserine O-acetyltransferase/O-succinyltransferase: I635_07455; homoserine O-succinyltransferase/O-acetyltransferase: I635_05385.

Modules complete in this genome:
* Cysteine biosynthesis, serine => cysteine (M00021)
* Assimilatory sulfate reduction, sulfate => H2S (M00176)
